# Bacterial secretion system - Vibrio anguillarum M3
KEGG pathway lag03070
Organism: Vibrio anguillarum M3 (Prokaryotes > Bacteria > other Gammaproteobacteria > Vibrio)
Projected from a reference pathway through KEGG orthologs, so not all of it need apply to this organism.
Only part of this genome's gene assignments is listed here.
Class: Environmental Information Processing > Membrane transport

Gram-negative bacteria secrete a wide range of proteins whose functions include biogenesis of organelles, such as pilli and flagella, nutrient acquisition, virulence, and efflux of drugs and other toxins. Six distinct secretion systems have been shown to mediate protein export through the inner and outer membranes of Gram-negative bacteria. These pathways are highly conserved throughout the Gram-negative bacterial species. In Gram-positive bacteria, secreted proteins are commonly translocated across the single membrane by the Sec pathway or the two-arginine (Tat) pathway.

## Genes
- secA (N175_04080): preprotein translocase subunit SecA [K03070; EC 7.4.2.8]
- secD (N175_11750): preprotein translocase subunit SecD [K03072]
- secD (N175_18560): preprotein translocase subunit SecD [K03072]
- secE (N175_14420): preprotein translocase subunit SecE [K03073]
- secY (N175_03105): preprotein translocase subunit SecY [K03076]
- tatA (N175_01435): sec-independent protein translocase protein TatA [K03116]
- N175_03880: membrane protein [K12340]
- N175_07235: membrane protein [K12340]
- N175_18415: membrane protein [K12340]
